# Metabolic pathways - Leuconostoc kimchii (part 3 of 4)
KEGG pathway lki01100
Organism: Leuconostoc kimchii (Prokaryotes > Bacteria > Bacilli > Leuconostoc)
Genes are placed on KEGG's reference pathway by orthology. The organism may not use every step.
Only part of this genome's gene assignments is listed here.

Further reactions
Acetyl-CoA <=> Malonyl-CoA. ATP + Acetyl-CoA + HCO3- <=> ADP + Orthophosphate + Malonyl-CoA (R00742, EC 6.4.1.2). Catalysed by acetyl-CoA carboxylase carboxyl transferase subunit alpha: LKI_05315; acetyl-CoA carboxylase carboxyl transferase subunit beta: LKI_05310.
Malonyl-CoA + Acyl-carrier protein <=> Malonyl-[acyl-carrier protein]. Malonyl-CoA + Acyl-carrier protein <=> CoA + Malonyl-[acyl-carrier protein] (R01626, EC 2.3.1.39). Catalysed by [acyl-carrier-protein] S-malonyltransferase: LKI_05275.
Catechol <=> 2-Hydroxymuconate semialdehyde. Catechol + Oxygen <=> 2-Hydroxymuconate semialdehyde (R00816, EC 1.13.11.2). Catalysed by catechol 2,3-dioxygenase: LKI_04000.
2-Hydroxymuconate <=> gamma-Oxalocrotonate (R03966, EC 5.3.2.6). Catalysed by 4-oxalocrotonate tautomerase: LKI_09015.
2-Hydroxy-2,4-pentadienoate <=> 4-Hydroxy-2-oxopentanoate. 2-Hydroxy-2,4-pentadienoate + H2O <=> 4-Hydroxy-2-oxopentanoate (R02601, EC 4.2.1.80). Catalysed by 2-keto-4-pentenoate hydratase: LKI_02305.
Acetaldehyde <=> Acetyl-CoA. Acetaldehyde + CoA + NAD+ <=> Acetyl-CoA + NADH + H+ (R00228, EC 1.2.1.10). Catalysed by acetaldehyde dehydrogenase / alcohol dehydrogenase: LKI_04135.
4-Methylcatechol <=> 2-Hydroxy-5-methyl-cis,cis-muconic semialdehyde. 4-Methylcatechol + Oxygen <=> 2-Hydroxy-5-methyl-cis,cis-muconic semialdehyde (R05295, EC 1.13.11.2). Catalysed by catechol 2,3-dioxygenase: LKI_04000.
2-Hydroxy-5-methyl-cis,cis-muconate <=> 2-Oxo-5-methyl-cis-muconate (R05389, EC 5.3.2.6). Catalysed by 4-oxalocrotonate tautomerase: LKI_09015.
Phosphoenolpyruvate <=> Oxaloacetate. Orthophosphate + Oxaloacetate <=> H2O + Phosphoenolpyruvate + CO2 (R00345, EC 4.1.1.31). Catalysed by phosphoenolpyruvate carboxylase: LKI_07680.
D-Erythrose 4-phosphate + Glycerone phosphate <=> Sedoheptulose 1,7-bisphosphate. Sedoheptulose 1,7-bisphosphate <=> Glycerone phosphate + D-Erythrose 4-phosphate (R01829, EC 4.1.2.13). Catalysed by fructose-bisphosphate aldolase, class II: LKI_03230.
5'-Methylthioadenosine <=> 5-Methylthio-D-ribose. 5'-Methylthioadenosine + H2O <=> Adenine + 5-Methylthio-D-ribose (R01401, EC 3.2.2.9). Catalysed by adenosylhomocysteine nucleosidase: LKI_08970.
Pyruvate <=> (S)-2-Acetolactate. (S)-2-Acetolactate + CO2 <=> 2 Pyruvate (R00226, EC 2.2.1.6). Catalysed by acetolactate synthase I/II/III large subunit: LKI_07840.
3-Methyl-2-oxobutanoic acid <=> L-Valine. L-Valine + 2-Oxoglutarate <=> 3-Methyl-2-oxobutanoic acid + L-Glutamate (R01214, EC 2.6.1.42). Catalysed by branched-chain amino acid aminotransferase: LKI_09360.
2-Oxobutanoate <=> (S)-2-Aceto-2-hydroxybutanoate. Pyruvate + 2-Oxobutanoate <=> (S)-2-Aceto-2-hydroxybutanoate + CO2 (R08648, EC 2.2.1.6). Catalysed by acetolactate synthase I/II/III large subunit: LKI_07840.
(S)-3-Methyl-2-oxopentanoic acid <=> L-Isoleucine. L-Isoleucine + 2-Oxoglutarate <=> (S)-3-Methyl-2-oxopentanoic acid + L-Glutamate (R02199, EC 2.6.1.42). Catalysed by branched-chain amino acid aminotransferase: LKI_09360.
5-Oxopentanoate <=> Glutarate. 5-Oxopentanoate + NAD+ + H2O <=> Glutarate + NADH + H+ (R02401, EC 1.2.1.20). Catalysed by succinate-semialdehyde dehydrogenase / glutarate-semialdehyde dehydrogenase: LKI_08010.
Hydroxypyruvate <=> D-Glycerate. D-Glycerate + NAD+ <=> Hydroxypyruvate + NADH + H+ (R01388, EC 1.1.1.29). Catalysed by glycerate dehydrogenase: LKI_03675.
L-Glutamate <=> L-Glutamyl-tRNA(Glu). tRNA(Glu) + L-Glutamate + ATP <=> L-Glutamyl-tRNA(Glu) + Diphosphate + AMP (R05578, EC 6.1.1.24). Catalysed by nondiscriminating glutamyl-tRNA synthetase: LKI_04385.
Glycine <=> Ammonia. Glycine + Tetrahydrofolate + NAD+ <=> 5,10-Methylenetetrahydrofolate + Ammonia + CO2 + NADH + H+ (R01221, EC 1.4.1.27). Catalysed by dihydrolipoyl dehydrogenase: LKI_02935.
Sulfur-carrier protein <=> Adenylyl-[sulfur-carrier protein]. Sulfur-carrier protein + ATP <=> Adenylyl-[sulfur-carrier protein] + Diphosphate (R07459, EC 2.7.7.73). Catalysed by sulfur carrier protein ThiS adenylyltransferase: LKI_04015.
1-Deoxy-D-xylulose 5-phosphate + Iminoglycine + Thiocarboxy-[sulfur-carrier protein] <=> 2-[(2R,5Z)-2-Carboxy-4-methylthiazol-5(2H)-ylidene]ethyl phosphate. 1-Deoxy-D-xylulose 5-phosphate + Iminoglycine + Thiocarboxy-[sulfur-carrier protein] <=> 2-[(2R,5Z)-2-Carboxy-4-methylthiazol-5(2H)-ylidene]ethyl phosphate + Sulfur-carrier protein + 2 H2O (R10247, EC 2.8.1.10). Catalysed by thiazole synthase: thiG (LKI_04020).
2-Methoxy-6-all-trans-polyprenyl-1,4-benzoquinol <=> 5-Methoxy-2-methyl-3-(all-trans-polyprenyl)benzene-1,4-diol. S-Adenosyl-L-methionine + 2-Methoxy-6-all-trans-polyprenyl-1,4-benzoquinol <=> S-Adenosyl-L-homocysteine + 5-Methoxy-2-methyl-3-(all-trans-polyprenyl)benzene-1,4-diol (R09737, EC 2.1.1.201). Catalysed by demethylmenaquinone methyltransferase / 2-methoxy-6-polyprenyl-1,4-benzoquinol methylase: LKI_05890.
Nicotinate D-ribonucleotide <=> Deamino-NAD+. ATP + Nicotinate D-ribonucleotide <=> Diphosphate + Deamino-NAD+ (R03005, EC 2.7.7.1, 2.7.7.18). Catalysed by nicotinate-nucleotide adenylyltransferase: LKI_05695; HTH-type transcriptional regulator, transcriptional repressor of NAD biosynthesis genes: LKI_02495.
Deamino-NAD+ <=> NAD+. ATP + Deamino-NAD+ + Ammonia <=> AMP + Diphosphate + NAD+ (R00189, EC 6.3.1.5). Catalysed by NAD+ synthase: nadE (LKI_02550).
L-Leucine <=> 4-Methyl-2-oxopentanoate. L-Leucine + 2-Oxoglutarate <=> 4-Methyl-2-oxopentanoate + L-Glutamate (R01090, EC 2.6.1.42). Catalysed by branched-chain amino acid aminotransferase: LKI_09360.
Enzyme N6-(dihydrolipoyl)lysine <=> Enzyme N6-(lipoyl)lysine. Enzyme N6-(dihydrolipoyl)lysine + NAD+ <=> Enzyme N6-(lipoyl)lysine + NADH + H+ (R07618, EC 1.8.1.4). Catalysed by dihydrolipoyl dehydrogenase: LKI_02935.
D-Fructose 6-phosphate <=> D-Mannose 6-phosphate. D-Mannose 6-phosphate <=> D-Fructose 6-phosphate (R00772, EC 5.3.1.8). Catalysed by mannose-6-phosphate isomerase: LKI_07325.
Indoleglycerol phosphate <=> Indole. Indoleglycerol phosphate <=> Indole + D-Glyceraldehyde 3-phosphate (R02340, EC 4.2.1.20). Catalysed by tryptophan synthase alpha chain: LKI_01080; tryptophan synthase beta chain: LKI_01100.
Acetyl phosphate <=> Acetyl-CoA. Acetyl-CoA + Orthophosphate <=> CoA + Acetyl phosphate (R00230, EC 2.3.1.8). Catalysed by phosphate acetyltransferase: LKI_02180.
5,10-Methylenetetrahydrofolate <=> 5-Methyltetrahydrofolate. 5-Methyltetrahydrofolate + NAD+ <=> 5,10-Methylenetetrahydrofolate + NADH + H+ (R07168, EC 1.5.1.54). Catalysed by methylenetetrahydrofolate reductase (NADH): LKI_02240.
2-Oxo-3-hydroxy-4-phosphobutanoate <=> O-Phospho-4-hydroxy-L-threonine. O-Phospho-4-hydroxy-L-threonine + 2-Oxoglutarate <=> 2-Oxo-3-hydroxy-4-phosphobutanoate + L-Glutamate (R05085, EC 2.6.1.52). Catalysed by phosphoserine aminotransferase: LKI_02160.
2-Dehydro-3-deoxy-D-gluconate <=> 2-Dehydro-3-deoxy-6-phospho-D-gluconate. ATP + 2-Dehydro-3-deoxy-D-gluconate <=> ADP + 2-Dehydro-3-deoxy-6-phospho-D-gluconate (R01541, EC 2.7.1.45). Catalysed by 2-dehydro-3-deoxygluconokinase: LKI_02875.
IMP <=> Inosine. IMP + H2O <=> Inosine + Orthophosphate (R01126, EC 3.1.3.5). Catalysed by 5'-nucleotidase: LKI_08530.
AMP <=> Adenosine. AMP + H2O <=> Adenosine + Orthophosphate (R00183, EC 3.1.3.5). Catalysed by 5'-nucleotidase: LKI_08530.
Thiamin monophosphate <=> Thiamine. Thiamin monophosphate + H2O <=> Thiamine + Orthophosphate (R02135, EC 3.1.3.100). Catalysed by ribosome biogenesis GTPase / thiamine phosphate phosphatase: LKI_02440.
Thiamine <=> Thiamin diphosphate. ATP + Thiamine <=> AMP + Thiamin diphosphate (R00619, EC 2.7.6.2). Catalysed by thiamine pyrophosphokinase: LKI_02430.
8-Amino-7-oxononanoate <=> 7,8-Diaminononanoate. L-Lysine + 8-Amino-7-oxononanoate <=> L-2-Aminoadipate 6-semialdehyde + 7,8-Diaminononanoate (R10699, EC 2.6.1.105). Catalysed by lysine---8-amino-7-oxononanoate aminotransferase: LKI_05230.
7,8-Diaminononanoate <=> Dethiobiotin. ATP + 7,8-Diaminononanoate + CO2 <=> ADP + Orthophosphate + Dethiobiotin (R03182, EC 6.3.3.3). Catalysed by dethiobiotin synthetase: bioD (LKI_05235).
Ammonia <=> L-Glutamine. ATP + L-Glutamate + Ammonia <=> ADP + Orthophosphate + L-Glutamine (R00253, EC 6.3.1.2). Catalysed by glutamine synthetase: LKI_09005.
L-Tyrosine <=> 3-(4-Hydroxyphenyl)pyruvate. L-Tyrosine + 2-Oxoglutarate <=> 3-(4-Hydroxyphenyl)pyruvate + L-Glutamate (R00734, EC 2.6.1.9). Catalysed by histidinol-phosphate aminotransferase: LKI_08205.
Reduced FMN <=> FMN. Reduced FMN + NAD+ <=> FMN + NADH + H+ (R05705, EC 1.5.1.39). Catalysed by FMN reductase [NAD(P)H]: LKI_07275.
L-Ribulose 5-phosphate <=> D-Xylulose 5-phosphate (R05850, EC 5.1.3.4). Catalysed by L-ribulose-5-phosphate 4-epimerase: LKI_03255.
8-Amino-7-(carboxyamino)nonanoate <=> Dethiobiotin. 8-Amino-7-(carboxyamino)nonanoate + ATP <=> Dethiobiotin + ADP + Orthophosphate (R12934, EC 6.3.3.3). Catalysed by dethiobiotin synthetase: bioD.
L-Glutamate + L-Cysteine <=> gamma-L-Glutamyl-L-cysteine. ATP + L-Glutamate + L-Cysteine <=> ADP + Orthophosphate + gamma-L-Glutamyl-L-cysteine (R00894, EC 6.3.2.2). Catalysed by glutamate---cysteine ligase: LKI_03690.
Rhamnosyl-N-acetyl-glucosaminyl-decaprenyl diphosphate + UDP-alpha-D-galactofuranose <=> Glycolipid 3. UDP-alpha-D-galactofuranose + Rhamnosyl-N-acetyl-glucosaminyl-decaprenyl diphosphate <=> UDP + Glycolipid 3 (R12078, EC 2.4.1.287). Catalysed by rhamnopyranosyl-N-acetylglucosaminyl-diphospho-decaprenol beta-1,3/1,4-galactofuranosyltransferase: LKI_07880.
Glycolipid 3 <=> Glycolipid 4. UDP-alpha-D-galactofuranose + Glycolipid 3 <=> UDP + Glycolipid 4 (R12079, EC 2.4.1.287). Catalysed by rhamnopyranosyl-N-acetylglucosaminyl-diphospho-decaprenol beta-1,3/1,4-galactofuranosyltransferase: LKI_07880.
1D-myo-Inositol 3-phosphate <=> myo-Inositol. 1D-myo-Inositol 3-phosphate + H2O <=> myo-Inositol + Orthophosphate (R01187, EC 3.1.3.25). Catalysed by myo-inositol-1(or 4)-monophosphatase: LKI_09205.
Dihydrolipoylprotein <=> Lipoylprotein. Dihydrolipoylprotein + NAD+ <=> Lipoylprotein + NADH + H+ (R03815, EC 1.8.1.4). Catalysed by dihydrolipoyl dehydrogenase: LKI_02935.
1-Acyl-sn-glycerol 3-phosphate <=> Phosphatidate. Phosphatidate + CoA <=> 1-Acyl-sn-glycerol 3-phosphate + Acyl-CoA (R02241, EC 2.3.1.51). Catalysed by 1-acyl-sn-glycerol-3-phosphate acyltransferase: LKI_01220.
(S)-1-Pyrroline-5-carboxylate <=> L-Proline. L-Proline + NAD+ <=> (S)-1-Pyrroline-5-carboxylate + NADH + H+ (R01248, EC 1.5.1.2). Catalysed by pyrroline-5-carboxylate reductase: LKI_06980.
GMP <=> Guanosine. GMP + H2O <=> Guanosine + Orthophosphate (R01227, EC 3.1.3.5). Catalysed by 5'-nucleotidase: LKI_08530.
5-(2-Hydroxyethyl)-4-methylthiazole <=> 4-Methyl-5-(2-phosphooxyethyl)thiazole. ATP + 5-(2-Hydroxyethyl)-4-methylthiazole <=> ADP + 4-Methyl-5-(2-phosphooxyethyl)thiazole (R04448, EC 2.7.1.50). Catalysed by hydroxyethylthiazole kinase: LKI_05095.
Phenylpyruvate <=> L-Phenylalanine. L-Phenylalanine + 2-Oxoglutarate <=> Phenylpyruvate + L-Glutamate (R00694, EC 2.6.1.9). Catalysed by histidinol-phosphate aminotransferase: LKI_08205.
Prephenate <=> 3-(4-Hydroxyphenyl)pyruvate. Prephenate + NAD+ <=> 3-(4-Hydroxyphenyl)pyruvate + CO2 + NADH + H+ (R01728, EC 1.3.1.12). Catalysed by prephenate dehydrogenase: LKI_09820.
Succinate semialdehyde <=> Succinate. Succinate semialdehyde + NAD+ + H2O <=> Succinate + NADH + H+ (R00713, EC 1.2.1.16). Catalysed by succinate-semialdehyde dehydrogenase / glutarate-semialdehyde dehydrogenase: LKI_08010.
Succinate semialdehyde <=> Succinate. Succinate semialdehyde + NADP+ + H2O <=> Succinate + NADPH + H+ (R00714, EC 1.2.1.16, 1.2.1.79). Catalysed by succinate-semialdehyde dehydrogenase / glutarate-semialdehyde dehydrogenase: LKI_08010.
Phosphatidate <=> CDP-diacylglycerol. CTP + Phosphatidate <=> Diphosphate + CDP-diacylglycerol (R01799, EC 2.7.7.41). Catalysed by phosphatidate cytidylyltransferase: LKI_01500.
D-Glucose 1-phosphate <=> D-Glucose 6-phosphate (R08639, EC 5.4.2.2). Catalysed by phosphoglucomutase: LKI_08375.
UDP-alpha-D-galactose <=> UDP-alpha-D-galactofuranose (R00505, EC 5.4.99.9). Catalysed by UDP-galactopyranose mutase: LKI_08930.
2-Oxoadipate <=> Glutaryl-CoA. 2-Oxoadipate + CoA + NAD+ <=> Glutaryl-CoA + CO2 + NADH + H+ (R01933, EC 1.2.1.-). Catalysed by dihydrolipoyl dehydrogenase: LKI_02935.
Malonyl-[acyl-carrier protein] + Hexadecanoyl-[acp] <=> 3-Oxostearoyl-[acp]. Hexadecanoyl-[acp] + Malonyl-[acyl-carrier protein] <=> 3-Oxostearoyl-[acp] + Acyl-carrier protein + CO2 (R07762, EC 2.3.1.179). Catalysed by 3-oxoacyl-[acyl-carrier-protein] synthase II: LKI_05285.
3-Oxostearoyl-[acp] <=> (3R)-3-Hydroxyoctadecanoyl-[acyl-carrier protein]. 3-Oxostearoyl-[acp] + NADPH + H+ <=> (3R)-3-Hydroxyoctadecanoyl-[acyl-carrier protein] + NADP+ (R07763, EC 1.1.1.100). Catalysed by 3-oxoacyl-[acyl-carrier protein] reductase: fabG, LKI_10080.
(3R)-3-Hydroxyoctadecanoyl-[acyl-carrier protein] <=> (2E)-Octadecenoyl-[acp]. (3R)-3-Hydroxyoctadecanoyl-[acyl-carrier protein] <=> (2E)-Octadecenoyl-[acp] + H2O (R07764, EC 2.3.1.-, 4.2.1.-). Catalysed by 3-hydroxyacyl-[acyl-carrier-protein] dehydratase: LKI_05295.
(2E)-Octadecenoyl-[acp] <=> Octadecanoyl-[acyl-carrier protein]. (2E)-Octadecenoyl-[acp] + NADH + H+ <=> Octadecanoyl-[acyl-carrier protein] + NAD+ (R07765, EC 1.3.1.9). Catalysed by enoyl-[acyl-carrier protein] reductase I: LKI_04040; enoyl-[acyl-carrier protein] reductase II: LKI_05270.
Octanoic acid <=> [Lipoyl-carrier protein E2]-N6-octanoyl-L-lysine. ATP + Octanoic acid + Lipoyl-carrier protein E2 <=> [Lipoyl-carrier protein E2]-N6-octanoyl-L-lysine + AMP + Diphosphate (R12429, EC 6.3.1.20). Catalysed by lipoate---protein ligase: LKI_02955.
Retinol <=> Retinal. Retinol + NAD+ <=> Retinal + NADH + H+ (R02124, EC 1.1.1.1). Catalysed by alcohol dehydrogenase, propanol-preferring: LKI_04395.
CoA <=> Acyl-carrier protein. CoA + Apo-[acyl-carrier protein] <=> Adenosine 3',5'-bisphosphate + Acyl-carrier protein (R01625, EC 2.7.8.7, 2.7.8.-). Catalysed by holo-[acyl-carrier protein] synthase: LKI_04805; 4'-phosphopantetheinyl transferase: LKI_06115.
Propanoyl-CoA <=> Propanoyl phosphate. Propanoyl-CoA + Orthophosphate <=> Propanoyl phosphate + CoA (R00921, EC 2.3.1.8). Catalysed by phosphate acetyltransferase: LKI_02180.
Fumarate <=> L-Aspartate. L-Aspartate <=> Fumarate + Ammonia (R00490, EC 4.3.1.1). Catalysed by aspartate ammonia-lyase: LKI_04295.
L-Glutamate <=> L-Glutamine. L-Glutamine + H2O <=> L-Glutamate + Ammonia (R00256, EC 3.5.1.2, 6.3.5.5). Catalysed by carbamoyl-phosphate synthase large subunit: carB; carbamoyl-phosphate synthase small subunit: LKI_09060; phosphoribosylformylglycinamidine synthase subunit PurQ / glutaminase: LKI_01625.
2-Oxoglutaramate <=> 2-Oxoglutarate. 2-Oxoglutaramate + H2O <=> 2-Oxoglutarate + Ammonia (R00269, EC 3.5.1.3). Catalysed by omega-amidase: LKI_02985.
L-Glutamate <=> D-Glutamate (R00260, EC 5.1.1.3). Catalysed by glutamate racemase: LKI_08440.
Pyridoxine <=> Pyridoxine phosphate. ATP + Pyridoxine <=> ADP + Pyridoxine phosphate (R01909, EC 2.7.1.35). Catalysed by pyridoxine kinase: LKI_01010.
Pyruvate <=> Acetyl phosphate. Pyruvate + Orthophosphate + Oxygen <=> Acetyl phosphate + Hydrogen peroxide + CO2 (R00207, EC 1.2.3.3). Catalysed by pyruvate oxidase: LKI_00650.
Acetyl phosphate <=> Acetate. Acetyl phosphate + H2O <=> Acetate + Orthophosphate (R00317, EC 3.6.1.7). Catalysed by acylphosphatase: LKI_05735.
Pyruvate <=> Acetyl-CoA. Pyruvate + CoA + NAD+ <=> Acetyl-CoA + CO2 + NADH + H+ (R00209, EC 1.2.1.104). Catalysed by pyruvate dehydrogenase E1 component subunit alpha: LKI_02950; pyruvate dehydrogenase E1 component subunit beta: LKI_02945; dihydrolipoyl dehydrogenase: LKI_02935; pyruvate dehydrogenase E2 component (dihydrolipoyllysine-residue acetyltransferase): LKI_02940.
Pyruvate <=> (S)-Lactate. (S)-Lactate + NAD+ <=> Pyruvate + NADH + H+ (R00703, EC 1.1.1.27). Catalysed by L-lactate dehydrogenase: LKI_06135.
Pyruvate <=> (R)-Lactate. (R)-Lactate + NAD+ <=> Pyruvate + NADH + H+ (R00704, EC 1.1.1.28). Catalysed by D-lactate dehydrogenase (quinone): LKI_06025.
D-Alanine <=> D-Alanyl-D-alanine. ATP + 2 D-Alanine <=> ADP + Orthophosphate + D-Alanyl-D-alanine (R01150, EC 6.3.2.4). Catalysed by D-alanine-D-alanine ligase: LKI_04735.
D-Alanine <=> O-D-Alanyl-poly(ribitol phosphate). ATP + D-Alanine + Poly(ribitol phosphate) <=> AMP + Diphosphate + O-D-Alanyl-poly(ribitol phosphate) (R02718, EC 6.1.1.13). Catalysed by D-alanine--poly(phosphoribitol) ligase subunit 1: LKI_08410; D-alanine--poly(phosphoribitol) ligase subunit 2: LKI_08420.
Pyruvate <=> (R)-Lactate. (R)-Lactate + Quinone <=> Pyruvate + Hydroquinone (R11591, EC 1.1.5.12). Catalysed by D-lactate dehydrogenase (quinone): LKI_06025.
Phosphoenolpyruvate <=> Pyruvate. Nucleoside triphosphate + Pyruvate <=> NDP + Phosphoenolpyruvate (R02320, EC 2.7.1.40). Catalysed by pyruvate kinase: LKI_09850.
Glyoxylate <=> Glycolate. Glycolate + NAD+ <=> Glyoxylate + NADH + H+ (R00717, EC 1.1.1.29). Catalysed by glycerate dehydrogenase: LKI_03675.
2-Oxoglutarate <=> Succinyl-CoA. 2-Oxoglutarate + CoA + NAD+ <=> Succinyl-CoA + CO2 + NADH + H+ (R08549, EC 1.2.1.105). Catalysed by dihydrolipoyl dehydrogenase: LKI_02935.
D-Glutamate <=> D-Glutamine. D-Glutamine + H2O <=> D-Glutamate + Ammonia (R01579, EC 3.5.1.2). Catalysed by phosphoribosylformylglycinamidine synthase subunit PurQ / glutaminase: LKI_01625.
(S)-Malate <=> (S)-Lactate. (S)-Malate <=> (S)-Lactate + CO2 (R11074, EC 4.1.1.101). Catalysed by malolactic enzyme: LKI_10035.
2-Hydroxy-6-oxoocta-2,4,7-trienoate <=> 3-Vinylcatechol. 3-Vinylcatechol + Oxygen <=> 2-Hydroxy-6-oxoocta-2,4,7-trienoate (R05404, EC 1.13.11.2). Catalysed by catechol 2,3-dioxygenase: LKI_04000.
GTP <=> Guanosine 3'-diphosphate 5'-triphosphate. ATP + GTP <=> AMP + Guanosine 3'-diphosphate 5'-triphosphate (R00429, EC 2.7.6.5). Catalysed by GTP diphosphokinase / guanosine-3',5'-bis(diphosphate) 3'-diphosphatase: LKI_09080; GTP pyrophosphokinase: LKI_08735.
Guanosine 3',5'-bis(diphosphate) <=> GDP. Guanosine 3',5'-bis(diphosphate) + H2O <=> GDP + Diphosphate (R00336, EC 3.1.7.2). Catalysed by GTP diphosphokinase / guanosine-3',5'-bis(diphosphate) 3'-diphosphatase: LKI_09080.
GDP <=> GTP. GTP + Pyruvate <=> GDP + Phosphoenolpyruvate (R00430, EC 2.7.1.40). Catalysed by pyruvate kinase: LKI_09850.
Guanine <=> GMP. GMP + Diphosphate <=> Guanine + 5-Phospho-alpha-D-ribose 1-diphosphate (R01229, EC 2.4.2.22, 2.4.2.8). Catalysed by hypoxanthine phosphoribosyltransferase: LKI_01565; xanthine phosphoribosyltransferase: LKI_03015.
Xanthine <=> Xanthosine 5'-phosphate. Xanthosine 5'-phosphate + Diphosphate <=> Xanthine + 5-Phospho-alpha-D-ribose 1-diphosphate (R02142, EC 2.4.2.22, 2.4.2.8). Catalysed by hypoxanthine phosphoribosyltransferase: LKI_01565; xanthine phosphoribosyltransferase: LKI_03015.
Xanthosine 5'-phosphate <=> Xanthosine. Xanthosine 5'-phosphate + H2O <=> Xanthosine + Orthophosphate (R02719, EC 3.1.3.5). Catalysed by 5'-nucleotidase: LKI_08530.
Deoxyguanosine <=> dGMP. dGMP + H2O <=> Deoxyguanosine + Orthophosphate (R01968, EC 3.1.3.5). Catalysed by 5'-nucleotidase: LKI_08530.
GTP <=> dGTP. GTP + Formate <=> dGTP + CO2 + H2O (R11633, EC 1.1.98.6). Catalysed by ribonucleoside-triphosphate reductase (formate): LKI_07845, LKI_07850.
Dihydrofolate <=> Folate. Dihydrofolate + NAD+ <=> Folate + NADH + H+ (R02235, EC 1.5.1.3). Catalysed by dihydrofolate reductase: LKI_09475.
Folate <=> Tetrahydrofolate. Tetrahydrofolate + 2 NAD+ <=> Folate + 2 NADH + 2 H+ (R00937, EC 1.5.1.3). Catalysed by dihydrofolate reductase: LKI_09475.
Tetrahydrofolate <=> 10-Formyltetrahydrofolate. L-Methionyl-tRNA + 10-Formyltetrahydrofolate <=> Tetrahydrofolate + N-Formylmethionyl-tRNA (R03940, EC 2.1.2.9). Catalysed by methionyl-tRNA formyltransferase: LKI_02460.
Tetrahydrofolate <=> 5,10-Methenyltetrahydrofolate. 5'-Phosphoribosylglycinamide + 5,10-Methenyltetrahydrofolate + H2O <=> 5'-Phosphoribosyl-N-formylglycinamide + Tetrahydrofolate (R04326, EC 2.1.2.2). Catalysed by phosphoribosylglycinamide formyltransferase 1: LKI_01605.
Folate <=> Tetrahydrofolate. Tetrahydrofolate + 2 NADP+ <=> Folate + 2 NADPH + 2 H+ (R00940, EC 1.5.1.3). Catalysed by dihydrofolate reductase: LKI_09475.
Dihydrofolate <=> Folate. Dihydrofolate + NADP+ <=> Folate + NADPH + H+ (R02236, EC 1.5.1.3). Catalysed by dihydrofolate reductase: LKI_09475.
L-Methionine <=> Methanethiol. O-Acetyl-L-homoserine + Methanethiol <=> L-Methionine + Acetate (R00651, EC 2.5.1.49). Catalysed by O-acetylhomoserine (thiol)-lyase: LKI_07120.
AMP <=> Adenine. AMP + Diphosphate <=> Adenine + 5-Phospho-alpha-D-ribose 1-diphosphate (R00190, EC 2.4.2.7). Catalysed by adenine phosphoribosyltransferase: LKI_08715.
dATP <=> dADP. dATP + Pyruvate <=> dADP + Phosphoenolpyruvate (R01138, EC 2.7.1.40). Catalysed by pyruvate kinase: LKI_09850.
dADP <=> dAMP. ATP + dAMP <=> ADP + dADP (R01547, EC 2.7.4.3). Catalysed by adenylate kinase: LKI_06615.
dAMP <=> Deoxyadenosine. dAMP + H2O <=> Deoxyadenosine + Orthophosphate (R02088, EC 3.1.3.5). Catalysed by 5'-nucleotidase: LKI_08530.
ATP <=> dATP. ATP + Formate <=> dATP + CO2 + H2O (R11634, EC 1.1.98.6). Catalysed by ribonucleoside-triphosphate reductase (formate): LKI_07845, LKI_07850.
L-Methionine <=> L-Methionine S-oxide. L-Methionine + Thioredoxin disulfide + H2O <=> L-Methionine S-oxide + Thioredoxin (R02025, EC 1.8.4.14). Catalysed by L-methionine (R)-S-oxide reductase: LKI_02775.
1-(5'-Phosphoribosyl)-5-amino-4-imidazolecarboxamide <=> 5-Amino-4-imidazolecarboxyamide. 1-(5'-Phosphoribosyl)-5-amino-4-imidazolecarboxamide + Diphosphate <=> 5-Amino-4-imidazolecarboxyamide + 5-Phospho-alpha-D-ribose 1-diphosphate (R04378, EC 2.4.2.7). Catalysed by adenine phosphoribosyltransferase: LKI_08715.
Hypoxanthine <=> Adenine. Adenine + H2O <=> Hypoxanthine + Ammonia (R01244, EC 3.5.4.2). Catalysed by adenine deaminase: LKI_01515.
IMP <=> Hypoxanthine. IMP + Diphosphate <=> Hypoxanthine + 5-Phospho-alpha-D-ribose 1-diphosphate (R01132, EC 2.4.2.8). Catalysed by hypoxanthine phosphoribosyltransferase: LKI_01565.
Dimethylallyl diphosphate <=> tRNA containing 6-isopentenyladenosine. Dimethylallyl diphosphate + tRNA adenine <=> Diphosphate + tRNA containing 6-isopentenyladenosine (R01122, EC 2.5.1.75). Catalysed by tRNA dimethylallyltransferase: LKI_02915.
D-Fructose 1-phosphate <=> Glycerone phosphate. D-Fructose 1-phosphate <=> Glycerone phosphate + D-Glyceraldehyde (R02568, EC 4.1.2.13). Catalysed by fructose-bisphosphate aldolase, class II: LKI_03230.
D-Fructose 1-phosphate <=> D-Fructose 1,6-bisphosphate. ATP + D-Fructose 1-phosphate <=> ADP + D-Fructose 1,6-bisphosphate (R13203, EC 2.7.1.56). Catalysed by 1-phosphofructokinase: LKI_08540.
D-Mannose <=> D-Mannose 6-phosphate. Protein N(pi)-phospho-L-histidine + D-Mannose <=> Protein histidine + D-Mannose 6-phosphate (R02630, EC 2.7.1.191). Catalysed by mannose PTS system EIIAB component: LKI_07330.
D-Fructose <=> D-Fructose 1-phosphate. Protein N(pi)-phospho-L-histidine + D-Fructose <=> Protein histidine + D-Fructose 1-phosphate (R03232, EC 2.7.1.202). Catalysed by fructose PTS system EIIBC or EIIC component: LKI_08545.
alpha-D-Glucose <=> beta-D-Glucose (R01602, EC 5.1.3.3). Catalysed by aldose 1-epimerase: LKI_00725, LKI_03260.
beta-D-Glucose <=> beta-D-Glucose 6-phosphate. ATP + beta-D-Glucose <=> ADP + beta-D-Glucose 6-phosphate (R01600, EC 2.7.1.2). Catalysed by glucokinase: LKI_08910.
alpha-D-Glucose <=> Dextrin. Dextrin + H2O <=> D-Glucose + Dextrin (R01791, EC 3.2.1.10). Catalysed by oligo-1,6-glucosidase: LKI_00785, LKI_10000.
CMP <=> Cytidine. CMP + H2O <=> Cytidine + Orthophosphate (R00511, EC 3.1.3.5). Catalysed by 5'-nucleotidase: LKI_08530.
Cytidine <=> Uridine. Cytidine + H2O <=> Uridine + Ammonia (R01878, EC 3.5.4.5). Catalysed by cytidine deaminase: LKI_05455.
CMP <=> Cytidine. ATP + Cytidine <=> ADP + CMP (R00513, EC 2.7.1.48). Catalysed by uridine kinase: LKI_02725.
CMP <=> Cytidine. UTP + Cytidine <=> UDP + CMP (R00516). Catalysed by uridine kinase: LKI_02725.
CMP <=> Cytidine. GTP + Cytidine <=> GDP + CMP (R00517, EC 2.7.1.48). Catalysed by uridine kinase: LKI_02725.
CMP <=> Cytidine. dATP + Cytidine <=> dADP + CMP (R01548). Catalysed by uridine kinase: LKI_02725.
CMP <=> Cytidine. dGTP + Cytidine <=> dGDP + CMP (R02091). Catalysed by uridine kinase: LKI_02725.
CMP <=> Cytidine. dCTP + Cytidine <=> dCDP + CMP (R02371). Catalysed by uridine kinase: LKI_02725.
CMP <=> Cytidine. dUTP + Cytidine <=> dUDP + CMP (R02372). Catalysed by uridine kinase: LKI_02725.
CDP <=> CMP. ATP + CMP <=> ADP + CDP (R00512, EC 2.7.4.25). Catalysed by CMP/dCMP kinase: LKI_09440.
dUDP <=> dUMP. ATP + dUMP <=> ADP + dUDP (R02098, EC 2.7.4.9). Catalysed by dTMP kinase: LKI_06935.
dUMP <=> dCMP. dCMP + H2O <=> dUMP + Ammonia (R01663, EC 3.5.4.12). Catalysed by dCMP deaminase: LKI_07920.
dUTP <=> UTP. UTP + Formate <=> dUTP + CO2 + H2O (R11635, EC 1.1.98.6). Catalysed by ribonucleoside-triphosphate reductase (formate): LKI_07845, LKI_07850.
CTP <=> dCTP. CTP + Formate <=> dCTP + CO2 + H2O (R11636, EC 1.1.98.6). Catalysed by ribonucleoside-triphosphate reductase (formate): LKI_07845, LKI_07850.
L-Serine <=> 5,10-Methylenetetrahydromethanopterin. L-Serine + 5,6,7,8-Tetrahydromethanopterin <=> 5,10-Methylenetetrahydromethanopterin + Glycine + H2O (R09099, EC 2.1.2.1). Catalysed by glycine hydroxymethyltransferase: LKI_09910.
Hydroxyproline <=> L-1-Pyrroline-3-hydroxy-5-carboxylate. Hydroxyproline + NAD+ <=> L-1-Pyrroline-3-hydroxy-5-carboxylate + NADH + H+ (R03291, EC 1.5.1.2). Catalysed by pyrroline-5-carboxylate reductase: LKI_06980.
Hydroxyproline <=> L-1-Pyrroline-3-hydroxy-5-carboxylate. Hydroxyproline + NADP+ <=> L-1-Pyrroline-3-hydroxy-5-carboxylate + NADPH + H+ (R03293, EC 1.5.1.2). Catalysed by pyrroline-5-carboxylate reductase: LKI_06980.
alpha-D-Ribose 1-phosphate <=> D-Ribose 5-phosphate (R01057, EC 5.4.2.2). Catalysed by phosphoglucomutase: LKI_08375.
UMP <=> Uridine. UMP + H2O <=> Uridine + Orthophosphate (R00963, EC 3.1.3.5). Catalysed by 5'-nucleotidase: LKI_08530.
UMP <=> Uracil. UMP + Diphosphate <=> Uracil + 5-Phospho-alpha-D-ribose 1-diphosphate (R00966, EC 2.4.2.9). Catalysed by uracil phosphoribosyltransferase: LKI_02295; pyrimidine operon attenuation protein / uracil phosphoribosyltransferase: LKI_09055.
UMP <=> Uridine. UTP + Uridine <=> UDP + UMP (R00967). Catalysed by uridine kinase: LKI_02725.
UMP <=> Uridine. GTP + Uridine <=> GDP + UMP (R00968, EC 2.7.1.48). Catalysed by uridine kinase: LKI_02725.
UMP <=> Uridine. ITP + Uridine <=> IDP + UMP (R00970). Catalysed by uridine kinase: LKI_02725.
UMP <=> Uridine. dGTP + Uridine <=> dGDP + UMP (R01880). Catalysed by uridine kinase: LKI_02725.
UMP <=> Uridine. dTTP + Uridine <=> dTDP + UMP (R02097). Catalysed by uridine kinase: LKI_02725.
UMP <=> Uridine. dCTP + Uridine <=> dCDP + UMP (R02327). Catalysed by uridine kinase: LKI_02725.
UMP <=> Uridine. dUTP + Uridine <=> dUDP + UMP (R02332). Catalysed by uridine kinase: LKI_02725.
Thiamin diphosphate <=> Thiamin monophosphate. Thiamin diphosphate + H2O <=> Thiamin monophosphate + Orthophosphate (R00615, EC 3.6.1.-). Catalysed by ribosome biogenesis GTPase / thiamine phosphate phosphatase: LKI_02440.
Thiamin diphosphate <=> Thiamin triphosphate. Thiamin diphosphate + ADP <=> Thiamin triphosphate + AMP (R11319, EC 2.7.4.3). Catalysed by adenylate kinase: LKI_06615.
Inositol 1-phosphate <=> myo-Inositol. Inositol 1-phosphate + H2O <=> myo-Inositol + Orthophosphate (R01185, EC 3.1.3.25). Catalysed by myo-inositol-1(or 4)-monophosphatase: LKI_09205.
Menaquinone <=> Menaquinol. Menaquinone + H+ + NADH <=> Menaquinol + NAD+ (R02964, EC 1.6.5.2). Catalysed by NAD(P)H dehydrogenase (quinone): LKI_06055.
2-Polyprenyl-6-methoxy-1,4-benzoquinone <=> 2-Polyprenyl-3-methyl-6-methoxy-1,4-benzoquinone. 2-Polyprenyl-6-methoxy-1,4-benzoquinone + S-Adenosyl-L-methionine <=> 2-Polyprenyl-3-methyl-6-methoxy-1,4-benzoquinone + S-Adenosyl-L-homocysteine (R08774). Catalysed by demethylmenaquinone methyltransferase / 2-methoxy-6-polyprenyl-1,4-benzoquinol methylase: LKI_05890.
Links Ubiquinol and Ubiquinone. 2 Ubiquinol + Oxygen + 4 H+ <=> 2 Ubiquinone + 2 H2O + 4 H+ (R11325, EC 7.1.1.7). Catalysed by cytochrome bd ubiquinol oxidase subunit I: LKI_02665; cytochrome bd ubiquinol oxidase subunit II: LKI_02660.
L-Homocysteine <=> L-Methionine. S-Methyl-L-methionine + L-Homocysteine <=> 2 L-Methionine (R11063, EC 2.1.1.10). Catalysed by homocysteine S-methyltransferase: LKI_02250.
meso-2,6-Diaminoheptanedioate <=> UDP-N-acetylmuramoyl-L-alanyl-gamma-D-glutamyl-meso-2,6-diaminopimelate. ATP + UDP-N-acetylmuramoyl-L-alanyl-D-glutamate + meso-2,6-Diaminoheptanedioate <=> ADP + Orthophosphate + UDP-N-acetylmuramoyl-L-alanyl-gamma-D-glutamyl-meso-2,6-diaminopimelate (R02788, EC 6.3.2.13). Catalysed by UDP-N-acetylmuramoyl-L-alanyl-D-glutamate--2,6-diaminopimelate ligase: LKI_01320.
UDP-N-acetylmuramoyl-L-alanyl-gamma-D-glutamyl-meso-2,6-diaminopimelate <=> UDP-N-acetylmuramoyl-L-alanyl-D-glutamyl-6-carboxy-L-lysyl-D-alanyl-D-alanine. ATP + UDP-N-acetylmuramoyl-L-alanyl-gamma-D-glutamyl-meso-2,6-diaminopimelate + D-Alanyl-D-alanine <=> ADP + Orthophosphate + UDP-N-acetylmuramoyl-L-alanyl-D-glutamyl-6-carboxy-L-lysyl-D-alanyl-D-alanine (R04617, EC 6.3.2.10). Catalysed by UDP-N-acetylmuramoyl-tripeptide--D-alanyl-D-alanine ligase: LKI_05520.
UDP-N-acetylmuramoyl-L-alanyl-D-glutamyl-6-carboxy-L-lysyl-D-alanyl-D-alanine <=> Undecaprenyl-diphospho-N-acetylmuramoyl-L-alanyl-D-glutamyl-meso-2,6-diaminopimeloyl-D-alanyl-D-alanine. UDP-N-acetylmuramoyl-L-alanyl-D-glutamyl-6-carboxy-L-lysyl-D-alanyl-D-alanine + di-trans,poly-cis-Undecaprenyl phosphate <=> UMP + Undecaprenyl-diphospho-N-acetylmuramoyl-L-alanyl-D-glutamyl-meso-2,6-diaminopimeloyl-D-alanyl-D-alanine (R05630, EC 2.7.8.13). Catalysed by phospho-N-acetylmuramoyl-pentapeptide-transferase: LKI_02375.
